One subsystem of HOP_92_Zielinski_2017_core (PhysiCelldFBA/dfba_sbml_models), a genome-scale metabolic model of Homo sapiens: 12 reactions and 13 genes.
The model file names no subsystems; reactions are grouped by the subsystem or pathway that their identifiers have in BiGG, VMH, KEGG or MetaCyc, so a group may be only a fragment of its pathway.

reaction | equation | compartment | EC | gene rule | PMID
glutaryl-CoA dehydrogenase (mitochondria) | FAD + Glutaryl-CoA + H+ -> Crotonoyl-CoA + CO2 + FADH2 | mitochondrion | 1.3.8.6, 1.3.99.7 | GCDH or GCDH | -
3-hydroxyacyl-CoA dehydratase (3-hydroxybutanoyl-CoA) (mitochondria) | (S)-3-Hydroxybutanoyl-CoA <-> Crotonoyl-CoA + H2O | mitochondrion | 4.2.1.150, 4.2.1.17, 4.2.1.55 | AUH or ECHS1 or (HADHA and HADHB) | -
3-hydroxyacyl-CoA dehydrogenase (acetoacetyl-CoA) (mitochondria) | Acetoacetyl-CoA + H+ + NADH <-> (S)-3-Hydroxybutanoyl-CoA + NAD+ | mitochondrion | 1.1.1.35 | HSD17B10 or (HADHA and HADHB) or HADH | -
L-Tryptophan:oxygen 2,3-oxidoreductase (decyclizing) | O2 + L-Tryptophan -> L-Formylkynurenine | cytosol | 1.13.11.11, 1.13.11.52 | TDO2 | -
N-Formyl-L-kynurenine amidohydrolase | L-Formylkynurenine + H2O -> L-Kynurenine + Formate + H+ | cytosol | 3.5.1.9 | - | -
kynurenine 3-monooxygenase | L-Kynurenine + H+ + NADH + O2 -> H2O + 3-Hydroxy-L-kynurenine + NAD+ | cytosol | 1.14.13.9 | KMO | -
3-Hydroxy-L-kynurenine hydrolase | H2O + 3-Hydroxy-L-kynurenine -> 3-Hydroxyanthranilate + L-Alanine | cytosol | 3.7.1.3 | KYNU | -
3-hydroxyanthranilate 3,4-dioxygenase | 3-Hydroxyanthranilate + O2 -> 2-Amino-3-carboxymuconate semialdehyde + H+ | cytosol | 1.13.11.6 | HAAO | -
picolinic acid decarboxylase | 2-Amino-3-carboxymuconate semialdehyde + H+ -> 2-Aminomuconate 6-semialdehyde + CO2 | cytosol | 4.1.1.45 | ACMSD | -
aminomuconate-semialdehyde dehydrogenase | 2-Aminomuconate 6-semialdehyde + H2O + NAD+ -> 2-Aminomuconate + 2 H+ + NADH | cytosol | 1.2.1.32 | - | -
2-aminomuconate reductase | 2-Aminomuconate + H+ + H2O + NADH -> 2-Oxoadipate + NAD+ + Ammonium | cytosol | 1.5.1.- | - | -
2-oxoadipate shuttle (cytosol/mitochondria) | 2-Oxoadipate [cytosol] + 2-Oxoglutarate [mitochondrion] <-> 2-Oxoglutarate [cytosol] + 2-Oxoadipate [mitochondrion] | several | - | SLC25A21 | -

Subsystem: Tryptophan metabolism